AGORA2 Moraxella catarrhalis 101P30B1: Aminobenzoate degradation
Organism: Moraxella catarrhalis 101P30B1
4 reactions and 5 genes.
Reactions are grouped by the subsystem they have in other AGORA2 strains.

1. 4 Hydroxybenzaldehyde NADP oxidoreductase
   4-Hydroxybenzaldehyde (iJN746) + Water + Nicotinamide adenine dinucleotide phosphate → 4-hydroxybenzoate + 2 proton + Nicotinamide adenine dinucleotide phosphate - reduced  (cytoplasm)
   Genes: WP_003656687.1
   MetaNetX MNXR10055

2. 4 hydroxybenzoate carboxy lyase phenol forming
   4-hydroxybenzoate + proton ⇌ Carbon dioxide + Phenol  (cytoplasm)
   Genes: E9Y_RS02565 or WP_003656838.1
   MetaNetX MNXR7063

3. 4-Nitrophenyl phosphate phosphohydrolase, EC 3.1.3.1, 3.1.3.2, 3.1.3.41
   4-nitrophenyl phosphate(2-) + Water → proton + hydrogenphosphate + 4-Hydroxynitrobenzene, p-Nitrophenol  (cytoplasm)
   Genes: WP_003657779.1
   MetaNetX MNXR6332

4. ATP:anthranilate N-adenylyltransferase
   anthranilate + ATP ⇌ N-Adenylylanthranilate + Diphosphate  (cytoplasm)
   Genes: E9Y_RS06865

Genes: WP_003656687.1, E9Y_RS02565, WP_003656838.1, WP_003657779.1, E9Y_RS06865